Pyrimidine synthesis in Pseudocoprococcus catus
Subsystem of Coprococcus_catus_GD_7_kbase_refined (hzauzqy/Exogenous-Nutrients), a genome-scale metabolic model of Pseudocoprococcus catus. It holds 18 reactions and 12 genes.

1. Carbamoyl-Phosphate Synthase (Glutamine-Hydrolysing) (CBPS), EC 6.3.5.5
   2 ATP + L-glutamine + H2O + Bicarbonate → 2 ADP + Carbamoyl phosphate + L-glutamate + 2 H+ + phosphate  (cytosol)
   Genes: Coprococcus_catus_GD7.fna_assembly.RAST.CDS.3288 and (Coprococcus_catus_GD7.fna_assembly.RAST.CDS.3289 or Coprococcus_catus_GD7.fna_assembly.RAST.CDS.652)

2. aspartate carbamoyltransferase (ASPCT), EC 2.1.3.2
   L-aspartate + Carbamoyl phosphate → N-Carbamoyl-L-aspartate + H+ + phosphate  (cytosol)
   Genes: Coprococcus_catus_GD7.fna_assembly.RAST.CDS.3005 or Coprococcus_catus_GD7.fna_assembly.RAST.CDS.3006

3. Dihydroorotase (DHORTS), EC 3.5.2.3
   (S)-dihydroorotate + H2O ⇌ N-Carbamoyl-L-aspartate + H+  (cytosol)
   Genes: Coprococcus_catus_GD7.fna_assembly.RAST.CDS.2489

4. CTP Synthase (Glutamine) (CTPS2), EC 6.3.4.2
   ATP + L-glutamine + H2O + UTP → ADP + CTP + L-glutamate + 2 H+ + phosphate  (cytosol)
   Genes: Coprococcus_catus_GD7.fna_assembly.RAST.CDS.174

5. dihydoorotic acid dehydrogenase NAD (DHORD6)
   (S)-dihydroorotate + NAD+ ⇌ H+ + NADH + Orotate  (cytosol)
   Genes: Coprococcus_catus_GD7.fna_assembly.RAST.CDS.2946 or Coprococcus_catus_GD7.fna_assembly.RAST.CDS.2945

6. Orotidine-5-phosphate pyrophosphate phosphoribosyltransferase (OROTPT)
   Orotate + 5-Phospho-alpha-D-ribose 1-diphosphate → Orotidine 5-phosphate + Diphosphate  (cytosol)
   Genes: Coprococcus_catus_GD7.fna_assembly.RAST.CDS.2972

7. Orotidine-5-Phosphate Decarboxylase (OMPDC), EC 4.1.1.23
   H+ + Orotidine 5-phosphate → CO2 + UMP  (cytosol)
   Genes: Coprococcus_catus_GD7.fna_assembly.RAST.CDS.2944

8. cytidine kinase (dCTP:Cytidine) (URIK10)
   Cytidine + dCTP → CMP + dCDP + H+  (cytosol)
   Genes: Coprococcus_catus_GD7.fna_assembly.RAST.CDS.1704

9. cytidine kinase (dUTP:Cytidine) (URIK11)
   Cytidine + dUTP → CMP + dUDP + H+  (cytosol)
   Genes: Coprococcus_catus_GD7.fna_assembly.RAST.CDS.1704

10. cytidine kinase (dATP:Cytidine) (URIK12)
   Cytidine + dATP → CMP + dADP + H+  (cytosol)
   Genes: Coprococcus_catus_GD7.fna_assembly.RAST.CDS.1704

11. cytidine kinase (dGTP:Cytidine) (URIK13)
   Cytidine + dGTP → CMP + dGDP + H+  (cytosol)
   Genes: Coprococcus_catus_GD7.fna_assembly.RAST.CDS.1704

12. cytidine kinase (dTTP:Cytidine) (URIK14)
   Cytidine + dTTP → CMP + dTDP + H+  (cytosol)
   Genes: Coprococcus_catus_GD7.fna_assembly.RAST.CDS.1704

13. uridine kinase (UTP:Uridine) (URIK4)
   Uridine + UTP → H+ + UDP + UMP  (cytosol)
   Genes: Coprococcus_catus_GD7.fna_assembly.RAST.CDS.1704

14. uridine kinase (dCTP:Uridine) (URIK5)
   dCTP + Uridine → dCDP + H+ + UMP  (cytosol)
   Genes: Coprococcus_catus_GD7.fna_assembly.RAST.CDS.1704

15. uridine kinase (dUTP:Uridine) (URIK6)
   dUTP + Uridine → dUDP + H+ + UMP  (cytosol)
   Genes: Coprococcus_catus_GD7.fna_assembly.RAST.CDS.1704

16. uridine kinase (dATP:Uridine) (URIK7)
   dATP + Uridine → dADP + H+ + UMP  (cytosol)
   Genes: Coprococcus_catus_GD7.fna_assembly.RAST.CDS.1704

17. uridine kinase (dGTP:Uridine) (URIK8)
   dGTP + Uridine → dGDP + H+ + UMP  (cytosol)
   Genes: Coprococcus_catus_GD7.fna_assembly.RAST.CDS.1704

18. uridine kinase (dTTP:Uridine) (URIK9)
   dTTP + Uridine → dTDP + H+ + UMP  (cytosol)
   Genes: Coprococcus_catus_GD7.fna_assembly.RAST.CDS.1704